folate transformations II in an organism or community that the file does not name
Subsystem of filtered-Reactions.tbl (DriesClose/Validation-PaRMMoSaHN), a genome-scale metabolic model of an organism or community that the file does not name. It holds 13 reactions and 5 genes.

1. 5,10-methylenetetrahydrofolate:NADP+ oxidoreductase, EC 1.5.1.5
   NADP + 5-10-Methylenetetrahydrofolate <=> NADPH + 5-10-Methenyltetrahydrofolate  (cytosol)
   Genes: KDHFCO_08795

2. 5,10-Methenyltetrahydrofolate 5-hydrolase(decyclizing), EC 3.5.4.9
   H2O + 5-10-Methenyltetrahydrofolate <=> H+ + 10-Formyltetrahydrofolate  (cytosol)
   Genes: KDHFCO_08795

3. 5,10-Methylenetetrahydrofolate:dUMP C-methyltransferase, EC 2.1.1.45
   5-10-Methylenetetrahydrofolate + dUMP => Dihydrofolate + dTMP  (cytosol)
   Genes: KDHFCO_05035

4. TMDSf, EC 2.1.1.45
   5-10-Methylenetetrahydrofolate + dUMP + FMNH2 <=> H+ + FMN + Tetrahydrofolate + dTMP  (cytosol)
   Genes: KDHFCO_05035

5. 5,6,7,8-Tetrahydrofolate:NAD+ oxidoreductase, EC 1.5.1.3, 1.5.1.4
   NAD + Tetrahydrofolate <=> H+ + NADH + Dihydrofolate  (cytosol)
   Genes: KDHFCO_07035

6. 5,6,7,8-Tetrahydrofolate:NADP+ oxidoreductase, EC 1.5.1.3, 1.5.1.4
   NADP + Tetrahydrofolate <=> H+ + NADPH + Dihydrofolate  (cytosol)
   Genes: KDHFCO_07035

7. Dihydrofolate:NAD+ oxidoreductase, EC 1.5.1.3, 1.5.1.4
   NAD + Dihydrofolate <=> H+ + NADH + Folate  (cytosol)
   Genes: KDHFCO_07035

8. Dihydrofolate:NADP+ oxidoreductase, EC 1.5.1.3, 1.5.1.4
   H+ + NADPH + Folate => NADP + Dihydrofolate  (cytosol)
   Genes: KDHFCO_07035

9. 5,6,7,8-tetrahydrofolate:NADP+ oxidoreductase, EC 1.5.1.3, 1.5.1.4
   2 H+ + 2 NADPH + Folate => 2 NADP + Tetrahydrofolate  (cytosol)
   Genes: KDHFCO_07035

10. Formate:tetrahydrofolate ligase (ADP-forming), EC 6.3.4.3
   ATP + Formate + Tetrahydrofolate => Phosphate + ADP + 10-Formyltetrahydrofolate  (cytosol)
   Genes: KDHFCO_08270

11. 5,10-Methylenetetrahydrofolate:glycine hydroxymethyltransferase, EC 2.1.2.1
   H2O + Glycine + 5-10-Methylenetetrahydrofolate <=> L-Serine + Tetrahydrofolate  (cytosol)
   Genes: KDHFCO_02995

12. 5,10-methylenetetrahydromethanopterin:glycine hydroxymethyltransferase, EC 2.1.2.1
   L-Serine + H4MPT => H2O + Glycine + 5,10-Methylenetetrahydromethanopterin  (cytosol)
   Genes: KDHFCO_02995 Closed in the default model.

13. 5,6,7,8-Tetrahydrofolate:NAD+ oxidoreductase, EC 1.5.1.3, 1.5.1.4
   2 H+ + 2 NADH + Folate => 2 NAD + Tetrahydrofolate  (cytosol)
   Genes: KDHFCO_07035